EMBL GEMs Enterococcus dispar ATCC 51266: Cofactor and Prosthetic Group Biosynthesis
Organism: Enterococcus dispar ATCC 51266
75 reactions and 49 genes.
The model file names no subsystems; reactions are grouped by the subsystem or pathway that their identifiers have in BiGG, VMH, KEGG or MetaCyc, so a group may be only a fragment of its pathway.

reaction | equation | compartment | EC | gene rule | PMID
ACPS1: Acyl-carrier protein synthase | Apoprotein + CoA -> Acyl carrier protein + H+ + Adenosine 3',5'-bisphosphate | cytosol | 2.7.8.7 | acpS [WP_016173717_1] | -
ADCL: 4-aminobenzoate synthase | 4-amino-4-deoxychorismate -> 4-Aminobenzoate + H+ + Pyruvate | cytosol | 4.1.3.38 | mltG [WP_016172391_1] | -
DXPS: 1-deoxy-D-xylulose 5-phosphate synthase | Glyceraldehyde 3-phosphate + H+ + Pyruvate -> CO2 + 1-deoxy-D-xylulose 5-phosphate | cytosol | 2.2.1.7 | - | -
DXPRIi: 1-deoxy-D-xylulose reductoisomerase | 1-deoxy-D-xylulose 5-phosphate + H+ + NADPH -> 2-C-methyl-D-erythritol 4-phosphate + NADP+ | cytosol | 1.1.1.267 | - | -
MEPCT: 2-C-methyl-D-erythritol 4-phosphate cytidylyltransferase | 2-C-methyl-D-erythritol 4-phosphate + CTP + H+ -> 4-(cytidine 5'-diphospho)-2-C-methyl-D-erythritol + Diphosphate | cytosol | 2.7.7.60 | - | -
CDPMEK: 4-(cytidine 5'-diphospho)-2-C-methyl-D-erythritol kinase | 4-(cytidine 5'-diphospho)-2-C-methyl-D-erythritol + ATP -> 2-phospho-4-(cytidine 5'-diphospho)-2-C-methyl-D-erythritol + ADP + H+ | cytosol | 2.7.1.148 | ispE [WP_016173105_1] | -
MECDPS: 2-C-methyl-D-erythritol 2,4-cyclodiphosphate synthase | 2-phospho-4-(cytidine 5'-diphospho)-2-C-methyl-D-erythritol -> 2-C-methyl-D-erythritol 2,4-cyclodiphosphate + CMP | cytosol | 4.6.1.12 | ispF [WP_016173156_1] | -
PDX5PS: Pyridoxine 5'-phosphate synthase | 1-deoxy-D-xylulose 5-phosphate + NAD+ + O-Phospho-4-hydroxy-L-threonine -> CO2 + H+ + 2 H2O + NADH + Pyridoxine 5'-phosphate + Phosphate | cytosol | - | - | -
PDX5POi: Pyridoxine 5'-phosphate oxidase | O2 + Pyridoxine 5'-phosphate -> Hydrogen peroxide + Pyridoxal 5'-phosphate | cytosol | 1.4.3.5 | RK01_RS02135 [WP_016171660_1] | -
ALATA_D2: D-alanine transaminase | D-Alanine + Pyridoxal 5'-phosphate -> Pyridoxamine 5'-phosphate + Pyruvate | cytosol | - | glyA [WP_016172864_1] | -
HYPOE: Hypothetical enyme | H2O + Pyridoxamine 5'-phosphate -> Phosphate + Pyridoxamine | cytosol | 3.1.3.74 | RK01_RS07760 [WP_016172740_1] | -
PYDAMK: Pyridoxamine kinase | ATP + Pyridoxamine -> ADP + H+ + Pyridoxamine 5'-phosphate | cytosol | 2.7.1.35 | - | -
PYAM5PO: Pyridoxamine 5'-phosphate oxidase | H2O + O2 + Pyridoxamine 5'-phosphate -> Hydrogen peroxide + Ammonium + Pyridoxal 5'-phosphate | cytosol | 1.4.3.5 | RK01_RS02135 [WP_016171660_1] | -
ALATA_L2: Alanine transaminase | L-Alanine + Pyridoxal 5'-phosphate -> Pyridoxamine 5'-phosphate + Pyruvate | cytosol | - | glyA [WP_016172864_1] | -
AMMQLT8: S-adenosylmethione:2-demthylmenaquinole methyltransferase (menaquinone 8) | 2-Demethylmenaquinol 8 + S-Adenosyl-L-methionine -> S-Adenosyl-L-homocysteine + H+ + Menaquinol 8 | cytosol | 2.1.1.163 | - | -
BTS3r: Biotin synthase | Dethiobiotin + 2 Sulfur <-> Biotin + Hydrogen sulfide | cytosol | 2.8.1.6 | - | -
DHFS: Dihydrofolate synthase | ATP + Dihydropteroate + L-Glutamate -> ADP + 7,8-Dihydrofolate + H+ + Phosphate | cytosol | 6.3.2.17 | RK01_RS07590 [WP_016172711_1] | -
DHFR: Dihydrofolate reductase | 7,8-Dihydrofolate + H+ + NADPH <-> NADP+ + 5,6,7,8-Tetrahydrofolate | cytosol | 1.5.1.3 | RK01_RS05825 [WP_016172361_1] | -
DMPPS: 1-hydroxy-2-methyl-2-(E)-butenyl 4-diphosphate reductase (dmpp) | H+ + 1-hydroxy-2-methyl-2-(E)-butenyl 4-diphosphate + NADH -> Dimethylallyl diphosphate + H2O + NAD+ | cytosol | 1.17.1.2 | rpsA [WP_016172329_1] | -
DMATT: Dimethylallyltranstransferase | Dimethylallyl diphosphate + Isopentenyl diphosphate -> Geranyl diphosphate + Diphosphate | cytosol | 2.5.1.1 | RK01_RS06650 [WP_016172526_1] | -
GRTT: Geranyltranstransferase | Geranyl diphosphate + Isopentenyl diphosphate -> Farnesyl diphosphate + Diphosphate | cytosol | 2.5.1.10 | RK01_RS06650 [WP_016172526_1] | -
OCTDPS: Octaprenyl pyrophosphate synthase | Farnesyl diphosphate + 5 Isopentenyl diphosphate -> All-trans-Octaprenyl diphosphate + 5 Diphosphate | cytosol | 2.5.1.90 | - | -
DHNAOT: 1,4-dihydroxy-2-naphthoate octaprenyltransferase | 1,4-Dihydroxy-2-naphthoate + All-trans-Octaprenyl diphosphate -> 2-Demethylmenaquinone 8 + CO2 + H+ + Diphosphate | cytosol | - | menA [WP_016173329_1] | -
HBZOPT: Hydroxybenzoate octaprenyltransferase | 4-Hydroxybenzoate + All-trans-Octaprenyl diphosphate -> 3-Octaprenyl-4-hydroxybenzoate + Diphosphate | cytosol | 2.5.1.39 | - | -
OPHBDC: Octaprenyl-hydroxybenzoate decarboxylase | 3-Octaprenyl-4-hydroxybenzoate + H+ -> 2-Octaprenylphenol + CO2 | cytosol | 4.1.1.98 | - | -
OPHHX: 2-Octaprenylphenol hydroxylase | 2-Octaprenylphenol + 0.5 O2 -> 2-Octaprenyl-6-hydroxyphenol | cytosol | - | RK01_RS12835 [WP_016173713_1] | -
UDCPDPS: Undecaprenyl diphosphate synthase | Farnesyl diphosphate + 8 Isopentenyl diphosphate -> 8 Diphosphate + Undecaprenyl diphosphate | cytosol | 2.5.1, 2.5.1.31, 2.5.1. | RK01_RS05130 [WP_016172218_1] | -
IPDDI: Isopentenyl-diphosphate D-isomerase | Isopentenyl diphosphate <-> Dimethylallyl diphosphate | cytosol | 5.3.3.2 | fni [WP_016173738_1] | -
E4PD: Erythrose 4-phosphate dehydrogenase | D-Erythrose 4-phosphate + H2O + NAD+ <-> 4-Phospho-D-erythronate + 2 H+ + NADH | cytosol | 1.2.1.72 | - | -
PERD: Erythronate 4-phosphate (4per) dehydrogenase | 4-Phospho-D-erythronate + NAD+ <-> H+ + NADH + 2-Oxo-3-hydroxy-4-phosphobutanoate | cytosol | 1.1.1.290 | - | -
OHPBAT: O-Phospho-4-hydroxy-L-threonine:2-oxoglutarate aminotransferase | L-Glutamate + 2-Oxo-3-hydroxy-4-phosphobutanoate <-> 2-Oxoglutarate + O-Phospho-4-hydroxy-L-threonine | cytosol | 2.6.1.52 | serC [WP_016172779_1] | -
GTHOr: Glutathione oxidoreductase | Oxidized glutathione + H+ + NADPH <-> 2 Reduced glutathione + NADP+ | cytosol | 1.8.1.7 | RK01_RS07070 [WP_016172610_1] or RK01_RS10115 [WP_016173187_1] or gor [WP_016173321_1] | -
FALGTHLs: Formaldehyde glutathione ligase (spontaneous) | Formaldehyde + Reduced glutathione <-> Hydroxymethylglutathione | cytosol | 4.4.1.22 | none (spontaneous) | -
FALDH2: Formaldehyde dehydrogenase | Hydroxymethylglutathione + NAD+ <-> S-Formylglutathione + H+ + NADH | cytosol | 1.1.1, 1.1.1.284 | - | -
SFGTHi: S-Formylglutathione hydralase | S-Formylglutathione + H2O -> Formate + Reduced glutathione + H+ | cytosol | 3.1.2.12 | RK01_RS09215 [WP_016173031_1] | -
GTPCI: GTP cyclohydrolase I | GTP + H2O -> 2-Amino-4-hydroxy-6-(erythro-1,2,3-trihydroxypropyl)dihydropteridine triphosphate + Formate + H+ | cytosol | 3.5.4.16 | - | -
DNTPPA: Dihydroneopterin triphosphate pyrophosphatase | 2-Amino-4-hydroxy-6-(erythro-1,2,3-trihydroxypropyl)dihydropteridine triphosphate + H2O -> Dihydroneopterin monophosphate + H+ + Diphosphate | cytosol | 3.6.1.67 | cadA [WP_002372033_1] or RK01_RS05680 [WP_016172332_1] | -
DNMPPA: Dihydroneopterin monophosphate dephosphorylase | Dihydroneopterin monophosphate + H2O -> Dihydroneopterin + Phosphate | cytosol | 3.6.1.- | cadA [WP_002372033_1] or RK01_RS05680 [WP_016172332_1] or arsA [WP_016173359_1] | -
GTPDPK: GTP diphosphokinase | ATP + GTP -> AMP + Guanosine 3'-diphosphate 5'-triphosphate + H+ | cytosol | 2.7.6.5 | yjbM [WP_016171282_1] or RK01_RS08885 [WP_016172965_1] | -
GDPTPDP: Guanosine 3'-diphosphate 5'-triphosphate 3'-diphosphatase | Guanosine 3'-diphosphate 5'-triphosphate + H2O -> GTP + Diphosphate | cytosol | 3.1.7.2 | - | -
HETZK: Hydroxyethylthiazole kinase | 4-Methyl-5-(2-hydroxyethyl)-thiazole + ATP -> 4-Methyl-5-(2-phosphoethyl)-thiazole + ADP + H+ | cytosol | 2.7.1.50 | - | -
TMPPP: Thiamine-phosphate diphosphorylase | 2-Methyl-4-amino-5-hydroxymethylpyrimidine diphosphate + 4-Methyl-5-(2-phosphoethyl)-thiazole + H+ -> Diphosphate + Thiamin monophosphate | cytosol | 2.5.1.3 | thiD [WP_016171941_1] | -
TMPK: Thiamine-phosphate kinase | ATP + Thiamin monophosphate -> ADP + Thiamine diphosphate | cytosol | 2.7.4.16 | - | -
TDP: Thiamin pyrophosphatase | H2O + Thiamine diphosphate -> H+ + Phosphate + Thiamin monophosphate | cytosol | 3.6.1.15 | RK01_RS09145 [WP_016173017_1] | -
THMDP: Acidphosphatase | 2 H2O + Thiamine diphosphate -> H+ + 2 Phosphate + Thiamin | cytosol | 3.1.3.2 | - | -
HMPK1: Hydroxymethylpyrimidine kinase (ATP) | 4-Amino-5-hydroxymethyl-2-methylpyrimidine + ATP -> 4-Amino-2-methyl-5-phosphomethylpyrimidine + ADP + H+ | cytosol | 2.7.1.49 | thiD [WP_016171941_1] or RK01_RS04125 [WP_016172021_1] or thiD [WP_016173513_1] | -
PMPK: Phosphomethylpyrimidine kinase | 4-Amino-2-methyl-5-phosphomethylpyrimidine + ATP -> 2-Methyl-4-amino-5-hydroxymethylpyrimidine diphosphate + ADP | cytosol | 2.7.4.7 | thiD [WP_016171941_1] or RK01_RS04125 [WP_016172021_1] or thiD [WP_016173513_1] | -
2MAHMP: 2-Methyl-4-amino-5-hydroxymethylpyrimidine diphosphatase | 2-Methyl-4-amino-5-hydroxymethylpyrimidine diphosphate + H2O -> 4-Amino-2-methyl-5-phosphomethylpyrimidine + H+ + Phosphate | cytosol | - | yidA [WP_016171440_1] or RK01_RS09145 [WP_016173017_1] | -
IPDPS: 1-hydroxy-2-methyl-2-(E)-butenyl 4-diphosphate reductase (ipdp) | H+ + 1-hydroxy-2-methyl-2-(E)-butenyl 4-diphosphate + NADH -> H2O + Isopentenyl diphosphate + NAD+ | cytosol | 1.17.1.2 | rpsA [WP_016172329_1] | -
LIPOCT: Lipoyl(octanoyl) transferase | H+ + Octanoyl-ACP (n-C8:0ACP) -> Acyl carrier protein + Octanoate (protein bound) | cytosol | - | - | -
LIPOS: Lipoate synthase | [4Fe-4S] iron-sulfur cluster + 2 S-Adenosyl-L-methionine + H+ + NAD+ + Octanoate (protein bound) -> [2Fe-2S] iron-sulfur cluster + 2 5'-Deoxyadenosine + 2 Fe2+ + Lipoate (protein bound) + 2 L-Methionine + NADH | cytosol | - | - | -
BTS5: Biotin synthase | [2Fe-2S] iron-sulfur cluster + S-Adenosyl-L-methionine + Dethiobiotin -> [2Fe-1S] desulfurated iron-sulfur cluster + Biotin + 5'-Deoxyadenosine + H+ + L-Methionine | cytosol | - | - | -
I2FE2SR: ISC [2Fe-2S] regeneration | [2Fe-1S] desulfurated iron-sulfur cluster + IscS with bound sulfur + IscU scaffold protein -> 4 H+ + IscS sulfur acceptor protein + IscU with bound [2Fe-2S] cluster | cytosol | - | sufU [WP_016172850_1] and RK01_RS08770 [WP_016172942_1] | -
ICYSDS: ISC Cysteine desulfuration | L-Cysteine + IscS sulfur acceptor protein -> L-Alanine + IscS with bound sulfur | cytosol | - | RK01_RS08770 [WP_016172942_1] | -
I2FE2SS2: ISC [2Fe-2S] Synthesis II | FADH2 + 2 Fe2+ + 2 IscS with bound sulfur + IscU with bound [2Fe-2S] cluster -> FAD + 6 H+ + 2 IscS sulfur acceptor protein + IscU with two bound [2Fe-2S] clusters | cytosol | - | - | -
I4FE4SR: ISC [4Fe-4S] Reduction | FADH2 + 2 H+ + IscU with two bound [2Fe-2S] clusters -> FAD + IscU with bound [4Fe-4S] cluster | cytosol | - | sufU [WP_016172850_1] | -
I4FE4ST: ISC [4Fe-4S] Transfer | 4 H+ + IscU with bound [4Fe-4S] cluster -> [4Fe-4S] iron-sulfur cluster + IscU scaffold protein | cytosol | - | - | -
5DOAN: 5'-deoxyadenosine nuclosidase | 5'-Deoxyadenosine + H2O -> 5'-deoxyribose + Adenine | cytosol | - | RK01_RS08800 [WP_016172948_1] | -
NADDP: NAD diphosphatase | H2O + NAD+ -> AMP + 2 H+ + NMN | cytosol | 3.6.1.9 | ligA [WP_016171934_1] | -
NMNAT: Nicotinamide-nucleotide adenylyltransferase | ATP + H+ + NMN -> NAD+ + Diphosphate | cytosol | 2.7.7.18 | RK01_RS04650 [WP_016172125_1] | -
NADK: NAD kinase | ATP + NAD+ -> ADP + H+ + NADP+ | cytosol | 2.7.1.23 | RK01_RS00250 [WP_016171283_1] | -
NADPPPS: NADP phosphatase | H2O + NADP+ -> NAD+ + Phosphate | cytosol | 3.1.3.- | - | -
NADS1: NAD synthase (nh3) | ATP + Deamino-NAD+ + Ammonium -> AMP + H+ + NAD+ + Diphosphate | cytosol | 6.3.1.5 | nadE [WP_016171350_1] | -
NNAM: Nicotinamidase | H2O + Nicotinamide -> Nicotinate + Ammonium | cytosol | 3.5.1.19 | RK01_RS08795 [WP_016172947_1] or RK01_RS10340 [WP_016173233_1] | -
NPHS: Naphthoate synthase | O-Succinylbenzoyl-CoA -> CoA + 1,4-Dihydroxy-2-naphthoate | cytosol | 4.1.3.36 | - | -
OCTNLL: Octanoate non-lipoylated apo domain ligase | ATP + H+ + Octanoate (n-C8:0) -> AMP + Octanoate (protein bound) + Diphosphate | cytosol | - | RK01_RS06835 [WP_016172563_1] | -
PNTK: Pantothenate kinase | ATP + (R)-Pantothenate -> D-4'-Phosphopantothenate + ADP + H+ | cytosol | 2.7.1.33 | coaA [WP_034864692_1] | -
PPNCL2: Phosphopantothenate-cysteine ligase | D-4'-Phosphopantothenate + CTP + L-Cysteine -> N-((R)-4-Phosphopantothenoyl)-L-cysteine + CMP + H+ + Diphosphate | cytosol | 6.3.2.5 | coaC [WP_016171370_1] or coaB [WP_016171371_1] | -
PPCDC: Phosphopantothenoylcysteine decarboxylase | N-((R)-4-Phosphopantothenoyl)-L-cysteine + H+ -> CO2 + Pantetheine 4'-phosphate | cytosol | 4.1.1.36 | coaC [WP_016171370_1] or coaB [WP_016171371_1] | -
PTPATi: Pantetheine-phosphate adenylyltransferase | ATP + H+ + Pantetheine 4'-phosphate -> Dephospho-CoA + Diphosphate | cytosol | 2.7.7.3 | coaD [WP_016171770_1] | -
DPCOAK: Dephospho-CoA kinase | ATP + Dephospho-CoA -> ADP + CoA + H+ | cytosol | 2.7.1.24 | WP_016171785.1 | -
RBFK: Riboflavin kinase | ATP + Riboflavin -> ADP + FMN + H+ | cytosol | 2.7.1.26 | ribF [WP_016172100_1] or RK01_RS07585 [WP_016172710_1] | -
FMNAT: FMN adenylyltransferase | ATP + FMN + H+ -> FAD + Diphosphate | cytosol | 2.7.7.2 | ribF [WP_016172100_1] | -
FMNRx: FMN reductase | FMN + H+ + NADH -> Reduced FMN + NAD+ | cytosol | 1.5.1.42 | RK01_RS01555 [WP_016171543_1] or RK01_RS13290 [WP_016173803_1] | -
RNMK: Ribosylnicotinamide kinase | ATP + N Ribosylnicotinamide C11H15N2O5 -> ADP + H+ + NMN | cytosol | 2.7.1.22 | RK01_RS11680 [WP_016173482_1] | -

Genes: yidA, RK01_RS09145, RK01_RS08800, acpS, mltG, glyA, ispE, RK01_RS05825, RK01_RS07590, menA, RK01_RS06650, rpsA, cadA, RK01_RS05680, arsA, WP_016171785.1, ribF, RK01_RS01555, RK01_RS13290, RK01_RS07070, RK01_RS10115, gor, yjbM, RK01_RS08885, thiD, RK01_RS04125, RK01_RS07760, sufU, RK01_RS08770, fni, ispF, ligA, RK01_RS00250, nadE, RK01_RS04650, RK01_RS08795, RK01_RS10340, RK01_RS06835, serC, RK01_RS12835, RK01_RS02135, coaA, coaC, coaB, coaD, RK01_RS07585, RK01_RS11680, RK01_RS09215, RK01_RS05130